A KEGG organism pathway
Organism: Rhizobium sp. BT03 (Prokaryotes > Bacteria > Alphaproteobacteria > Rhizobium)
The steps and any description are KEGG's general ones. This genome's genes are matched to them by orthology.
Only part of this genome's gene assignments is listed here.

Reaction sequence 1 (genes listed for only part of it):
Step 1: Glycerone phosphate <=> D-Glyceraldehyde 3-phosphate. D-Glyceraldehyde 3-phosphate <=> Glycerone phosphate (R01015, EC 5.3.1.1). Catalysed by triosephosphate isomerase (TIM): tpiA (QMO80_000382).
Step 2: D-Glyceraldehyde 3-phosphate <=> 3-Phospho-D-glyceroyl phosphate. D-Glyceraldehyde 3-phosphate + Orthophosphate + NAD+ <=> 3-Phospho-D-glyceroyl phosphate + NADH + H+ (R01061, EC 1.2.1.12). Catalysed by glyceraldehyde 3-phosphate dehydrogenase (phosphorylating): gap (QMO80_003388).
Step 3: 3-Phospho-D-glyceroyl phosphate <=> 3-Phospho-D-glycerate. Reaction R01512.
Step 4: 3-Phospho-D-glycerate <=> 2-Phospho-D-glycerate. 2-Phospho-D-glycerate <=> 3-Phospho-D-glycerate (R01518, EC 5.4.2.11). Catalysed by 2,3-bisphosphoglycerate-dependent phosphoglycerate mutase: QMO80_000199, QMO80_005860.
Step 5: 2-Phospho-D-glycerate <=> Phosphoenolpyruvate. 2-Phospho-D-glycerate <=> Phosphoenolpyruvate + H2O (R00658, EC 4.2.1.11). Catalysed by enolase 1/2/3: eno (QMO80_000340), eno (QMO80_000614).
Step 6: Phosphoenolpyruvate => Pyruvate. ATP + Pyruvate <=> ADP + Phosphoenolpyruvate (R00200, EC 2.7.1.40). Catalysed by pyruvate kinase: pyk (QMO80_003336).

Reaction sequence 2 (genes listed for only part of it):
Step 1: alpha-D-Glucose => alpha-D-Glucose 6-phosphate. Reaction R01786 or R02189 or R09085.
Step 2: alpha-D-Glucose 6-phosphate <=> D-Fructose 6-phosphate (R13199, EC 5.3.1.9). Catalysed by glucose-6-phosphate isomerase: pgi (QMO80_002086).
Step 3: D-Fructose 6-phosphate => D-Fructose 1,6-bisphosphate. Reaction R00756 or R05805.
Step 4: D-Fructose 1,6-bisphosphate <=> Glycerone phosphate + D-Glyceraldehyde 3-phosphate (R01068, EC 4.1.2.13). Catalysed by fructose-bisphosphate aldolase, class I: QMO80_004692.
Step 5: Glycerone phosphate <=> D-Glyceraldehyde 3-phosphate. Reaction R01015 (tpiA), as in step 1 of reaction sequence 1.
Step 6: D-Glyceraldehyde 3-phosphate <=> 3-Phospho-D-glyceroyl phosphate. Reaction R01061 (gap), as in step 2 of reaction sequence 1.
Step 7: 3-Phospho-D-glyceroyl phosphate <=> 3-Phospho-D-glycerate. Reaction R01512.
Step 8: 3-Phospho-D-glycerate <=> 2-Phospho-D-glycerate. Reaction R01518 (QMO80_000199, QMO80_005860), as in step 4 of reaction sequence 1.
Step 9: 2-Phospho-D-glycerate <=> Phosphoenolpyruvate. Reaction R00658 (eno), as in step 5 of reaction sequence 1.
Step 10: Phosphoenolpyruvate => Pyruvate. Reaction R00200 (pyk), as in step 6 of reaction sequence 1.

Further reactions:
* Pyruvate + Thiamin diphosphate => 2-(alpha-Hydroxyethyl)thiamine diphosphate. Pyruvate + Thiamin diphosphate <=> 2-(alpha-Hydroxyethyl)thiamine diphosphate + CO2 (R00014, EC 1.2.4.1). Catalysed by pyruvate dehydrogenase E1 component subunit alpha: pdhA (QMO80_000612).
* 2-(alpha-Hydroxyethyl)thiamine diphosphate + Enzyme N6-(lipoyl)lysine <=> [Dihydrolipoyllysine-residue acetyltransferase] S-acetyldihydrolipoyllysine + Thiamin diphosphate (R03270, EC 1.2.4.1). Catalysed by pyruvate dehydrogenase E1 component subunit alpha: pdhA.
* [Dihydrolipoyllysine-residue acetyltransferase] S-acetyldihydrolipoyllysine <=> Acetyl-CoA + Enzyme N6-(dihydrolipoyl)lysine. Acetyl-CoA + Enzyme N6-(dihydrolipoyl)lysine <=> CoA + [Dihydrolipoyllysine-residue acetyltransferase] S-acetyldihydrolipoyllysine (R02569, EC 2.3.1.12). Catalysed by pyruvate dehydrogenase E2 component (dihydrolipoyllysine-residue acetyltransferase): QMO80_000610.
* Enzyme N6-(dihydrolipoyl)lysine <=> Enzyme N6-(lipoyl)lysine. Enzyme N6-(dihydrolipoyl)lysine + NAD+ <=> Enzyme N6-(lipoyl)lysine + NADH + H+ (R07618, EC 1.8.1.4). Catalysed by dihydrolipoyl dehydrogenase: lpdA (QMO80_000607), lpdA (QMO80_002917), lpdA (QMO80_005975).
* alpha-D-Glucose <=> beta-D-Glucose (R01602, EC 5.1.3.3). Catalysed by aldose 1-epimerase: QMO80_003166.
* alpha-D-Glucose 6-phosphate <=> beta-D-Glucose 6-phosphate (R02739, EC 5.3.1.9). Catalysed by glucose-6-phosphate isomerase: pgi.
* alpha-D-Glucose 6-phosphate <=> beta-D-Fructose 6-phosphate (R02740, EC 5.3.1.9). Catalysed by glucose-6-phosphate isomerase: pgi.
* D-Fructose 6-phosphate <=> D-Fructose 1,6-bisphosphate. Diphosphate + D-Fructose 6-phosphate <=> Orthophosphate + D-Fructose 1,6-bisphosphate (R00764, EC 2.7.1.90). Catalysed by diphosphate-dependent phosphofructokinase: QMO80_004027.
* Pyruvate <=> Phosphoenolpyruvate. ATP + Pyruvate + Orthophosphate <=> AMP + Phosphoenolpyruvate + Diphosphate (R00206, EC 2.7.9.1). Catalysed by pyruvate, orthophosphate dikinase: ppdK (QMO80_001556).
* D-Glucose 1-phosphate <=> alpha-D-Glucose 6-phosphate (R00959, EC 5.4.2.2). Catalysed by phosphoglucomutase: QMO80_003271.

This pathway is Glycolysis / Gluconeogenesis - Rhizobium sp. BT03.
KEGG pathway rhiz00010
Class: Metabolism > Carbohydrate metabolism

Glycolysis is the process of converting glucose into pyruvate and generating small amounts of ATP (energy) and NADH (reducing power). It is a central pathway that produces important precursor metabolites: six-carbon compounds of glucose-6P and fructose-6P and three-carbon compounds of glycerone-P, glyceraldehyde-3P, glycerate-3P, phosphoenolpyruvate, and pyruvate. Acetyl-CoA, another important precursor metabolite, is produced by oxidative decarboxylation of pyruvate. When the enzyme genes of this pathway are examined in completely sequenced genomes, the reaction steps of three-carbon compounds from glycerone-P to pyruvate form a conserved core module, which is found in almost all organisms and which sometimes contains operon structures in bacterial genomes. Gluconeogenesis is a synthesis pathway of glucose from noncarbohydrate precursors. It is essentially a reversal of glycolysis with minor variations of alternative paths.

Modules complete in this genome:
* Glycolysis, core module involving three-carbon compounds (M00002)
